pyrimidine deoxyribonucleotides de novo biosynthesis II in an organism or community that the file does not name
Subsystem of GCA_002925905.1 (dienerlab/2026_strain_course), a genome-scale metabolic model of an organism or community that the file does not name. It holds 40 reactions and 12 genes.

reaction | equation | compartment | EC | gene rule | PMID
NAD+ phosphohydrolase | H2O + NAD → 2 H+ + AMP + Nicotinamide ribonucleotide | cytosol | 3.6.1.22 | PRDB01000001_1_483 or PRDB01000001_1_91 or PRDB01000004_1_295 or PRDB01000009_1_122 | -
ATP:2'-deoxy-5-hydroxymethylcytidine-5'-diphosphate phosphotransferase | ATP + 2'-Deoxy-5-hydroxymethylcytidine-5'-diphosphate ⇌ ADP + 2'-Deoxy-5-hydroxymethylcytidine-5'-triphosphate | cytosol | 2.7.4.6 | PRDB01000010_1_153 or PRDB01000014_1_64 | -
ATP:5-hydroxymethyldeoxycytidylate phosphotransferase | ADP + 2'-Deoxy-5-hydroxymethylcytidine-5'-diphosphate ⇌ H+ + ATP + 5-Hydroxymethyldeoxycytidylate | cytosol | 2.7.4.13, 2.7.4.12 | PRDB01000001_1_99 or PRDB01000011_1_110 | -
ATP:UDP phosphotransferase | ATP + UDP ⇌ ADP + UTP | cytosol | 2.7.4.6 | PRDB01000010_1_153 or PRDB01000014_1_64 | -
Uridine triphosphate pyrophosphohydrolase | H2O + UTP → PPi + 2 H+ + UMP | cytosol | 3.6.1.23, 3.6.1.9 | PRDB01000001_1_91 or PRDB01000004_1_295 or PRDB01000009_1_122 | -
Anaerobic Uridine desoxribonucleotide-triphosphate reductase | H+ + UTP + Formate → H2O + CO2 + dUTP | cytosol | 1.1.98.6 | PRDB01000001_1_733 | -
dUTP nucleotidohydrolase | H2O + dUTP → PPi + 2 H+ + dUMP | cytosol | 3.6.1.23, 3.6.1.9 | PRDB01000001_1_91 or PRDB01000004_1_295 or PRDB01000009_1_122 | -
ATP:dUMP phosphotransferase | H+ + ATP + dUMP ⇌ ADP + dUDP | cytosol | 2.7.4.12, 2.7.4.13, 2.7.4.9 | PRDB01000011_1_110 | -
ATP:dUDP phosphotransferase | ATP + dUDP ⇌ ADP + dUTP | cytosol | 2.7.4.6 | PRDB01000010_1_153 or PRDB01000014_1_64 | -
5,10-Methylenetetrahydrofolate:dUMP C-methyltransferase | 5-10-Methylenetetrahydrofolate + dUMP → Dihydrofolate + dTMP | cytosol | 2.1.1.45 | PRDB01000015_1_130 | -
ATP:dTMP phosphotransferase | H+ + ATP + dTMP ⇌ ADP + dTDP | cytosol | 2.7.4.13, 2.7.4.12 | PRDB01000001_1_99 or PRDB01000011_1_110 | -
ATP:dTDP phosphotransferase | ATP + dTDP ⇌ ADP + TTP | cytosol | 2.7.4.6 | PRDB01000010_1_153 or PRDB01000014_1_64 | -
TMDSf | 5-10-Methylenetetrahydrofolate + dUMP + FMNH2 ⇌ H+ + FMN + Tetrahydrofolate + dTMP | cytosol | 2.1.1.45 | PRDB01000015_1_130 | -
FAD nucleotidohydrolase | H2O + FAD → 2 H+ + AMP + FMN | cytosol | 3.6.1.23, 3.6.1.9 | PRDB01000001_1_91 or PRDB01000004_1_295 or PRDB01000009_1_122 | -
UDP-glucose glucophosphohydrolase | H2O + UDP-glucose → 2 H+ + UMP + Glucose-1-phosphate | cytosol | 3.6.1.23, 3.6.1.9 | PRDB01000001_1_91 or PRDB01000004_1_295 or PRDB01000009_1_122 | -
ATP:GDP phosphotransferase | ATP + GDP ⇌ ADP + GTP | cytosol | 2.7.4.6 | PRDB01000010_1_153 or PRDB01000014_1_64 | -
ATP:nucleoside-diphosphate phosphotransferase | ATP + NDP ⇌ ADP + NTP | cytosol | 2.7.4.6 | PRDB01000010_1_153 or PRDB01000014_1_64 | -
GTP diphosphohydrolase (diphosphate-forming) | H2O + GTP → PPi + 2 H+ + GMP | cytosol | 3.6.1.23, 3.6.1.9 | PRDB01000001_1_91 or PRDB01000004_1_295 or PRDB01000009_1_122 | -
3'-phosphoadenylyl-sulfate sulfohydrolase | H2O + 3-phosphoadenylylsulfate → 2 H+ + Adenosine 3-5-bisphosphate + Sulfate | cytosol | 3.6.1.23, 3.6.1.9 | PRDB01000001_1_91 or PRDB01000004_1_295 or PRDB01000009_1_122 | -
ATP:CDP phosphotransferase | ATP + CDP ⇌ ADP + CTP | cytosol | 2.7.4.6 | PRDB01000010_1_153 or PRDB01000014_1_64 | -
CTP aminohydrolase | H2O + H+ + CTP → NH3 + UTP | cytosol | 3.5.4.13 | PRDB01000002_1_626 | -
Anaerobic Cytosine desoxribonucleotide-triphosphate reductase | H+ + Formate + CTP → H2O + CO2 + dCTP | cytosol | 1.1.98.6 | PRDB01000001_1_733 | -
dCTP aminohydrolase | H2O + H+ + dCTP → NH3 + dUTP | cytosol | 3.5.4.13 | PRDB01000002_1_626 | -
ATP:dCDP phosphotransferase | ATP + dCDP ⇌ ADP + dCTP | cytosol | 2.7.4.6 | PRDB01000010_1_153 or PRDB01000014_1_64 | -
ATP:IDP phosphotransferase | ATP + IDP ⇌ ADP + ITP | cytosol | 2.7.4.6 | PRDB01000010_1_153 or PRDB01000014_1_64 | -
Inosine 5'-triphosphate pyrophosphohydrolase | H2O + ITP → PPi + 2 H+ + IMP | cytosol | 3.6.1.23, 3.6.1.9 | PRDB01000001_1_91 or PRDB01000004_1_295 or PRDB01000009_1_122 | -
ATP:dADP phosphotransferase | ATP + dADP ⇌ ADP + dATP | cytosol | 2.7.4.6 | PRDB01000010_1_153 or PRDB01000014_1_64 | -
XTP pyrophosphohydrolase | H2O + XTP → PPi + 2 H+ + XMP | cytosol | 3.6.1.23, 3.6.1.9 | PRDB01000001_1_91 or PRDB01000004_1_295 or PRDB01000009_1_122 | -
Deamino-NAD+ nucleotidohydrolase | H2O + Deamido-NAD → 2 H+ + AMP + Nicotinate ribonucleotide | cytosol | 3.6.1.22 | PRDB01000001_1_483 or PRDB01000001_1_91 or PRDB01000004_1_295 or PRDB01000009_1_122 | -
Dephospho-CoA nucleotidohydrolase | H2O + Dephospho-CoA → 2 H+ + AMP + Phosphopantetheine | cytosol | 3.6.1.23, 3.6.1.9 | PRDB01000001_1_91 or PRDB01000004_1_295 or PRDB01000009_1_122 | -
ATP:dIDP phosphotransferase | ATP + dIDP ⇌ ADP + dITP | cytosol | 2.7.4.6 | PRDB01000010_1_153 or PRDB01000014_1_64 | -
2'-Deoxyinosine-5'-triphosphate pyrophosphohydrolase | H2O + dITP → PPi + 2 H+ + dIMP | cytosol | 3.6.1.23, 3.6.1.9 | PRDB01000001_1_91 or PRDB01000004_1_295 or PRDB01000009_1_122 | -
Dinucleotide nucleotidohydrolase | H2O + Dinucleotide → 2 Mononucleotide | cytosol | 3.6.1.23, 3.6.1.9 | PRDB01000001_1_91 or PRDB01000004_1_295 or PRDB01000009_1_122 | -
ATP:deoxynucleoside-phosphate phosphotransferase | ATP + Deoxynucleoside phosphate ⇌ ADP + Deoxynucleoside diphosphate | cytosol | 2.7.4.25, 2.7.4.14, 2.7.4.13 | PRDB01000001_1_99 or PRDB01000011_1_110 or PRDB01000017_1_61 | -
inosine triphosphate pyrophosphatase | H2O + 6-Thioinosine-5'-triphosphate → PPi + H+ + 6-Thioinosine 5'-monophosphate | cytosol | 3.6.1.23, 3.6.1.9 | PRDB01000001_1_91 or PRDB01000004_1_295 or PRDB01000009_1_122 | -
Anaerobic Adenosine desoxribonucleotide-triphosphate reductase | H+ + ATP + Formate → H2O + CO2 + dATP | cytosol | 1.1.98.6 | PRDB01000001_1_733 | -
Anaerobic Guanine desoxribonucleotide-triphosphate reductase | H+ + Formate + GTP → H2O + CO2 + dGTP | cytosol | 1.1.98.6 | PRDB01000001_1_733 | -
2'-Deoxyguanosine 5'-triphosphate diphosphohydrolase | H2O + dGTP → PPi + 2 H+ + dGMP | cytosol | 3.6.1.23, 3.6.1.9 | PRDB01000001_1_91 or PRDB01000004_1_295 or PRDB01000009_1_122 | -
ATP:(d)GMP phosphotransferase | H+ + ATP + dGMP ⇌ ADP + dGDP | cytosol | 2.7.4.8 | PRDB01000001_1_99 or PRDB01000011_1_110 | -
ATP:dGDP phosphotransferase | ATP + dGDP ⇌ ADP + dGTP | cytosol | 2.7.4.6 | PRDB01000010_1_153 or PRDB01000014_1_64 | -